Roseibacterium-elongatum (paromita98/RECONSTRUCTION-OF-GENOME-SCALE-METABOLIC-MODEL): trans-lycopene biosynthesis II (oxygenic phototrophs and green sulfur bacteria)
Organism: Roseicyclus elongatus
3 reactions.

1. Geranylgeranyl-diphosphate:geranylgeranyl-diphosphate geranylgeranyltransferase (rxn01489_c0), EC 2.5.1.32
   2 Geranylgeranyl diphosphate => PPi + H+ + Prephytoene diphosphate  (cytosol)
   KEGG R02065; MetaNetX MNXR102655

2. prephytoene diphosphate:geranylgeranyl-diphosphate geranylgeranyltransferase (rxn02945_c0), EC 2.5.1.32
   Prephytoene diphosphate => PPi + H+ + 15-cis-Phytoene  (cytosol)
   KEGG R04218; MetaNetX MNXR108741

3. prephytoene diphosphate:geranylgeranyl-diphosphate geranylgeranyltransferase (rxn05031_c0), EC 2.5.1.32
   Prephytoene diphosphate => PPi + H+ + Phytoene  (cytosol)
   KEGG R07270; MetaNetX MNXR110953